Purine metabolism in Clostridium sp. 26_22
Subsystem of 1896978.0 (lanl/friendlyNets), a genome-scale metabolic model of Clostridium sp. 26_22. It holds 28 reactions and 16 genes.
The model file names no subsystems; reactions are grouped by the subsystem or pathway that their identifiers have in BiGG, VMH, KEGG or MetaCyc, so a group may be only a fragment of its pathway.

- Phosphate + Inosine ⇌ HYXN + Ribose 1-phosphate in the cytosol. inosine:phosphate alpha-D-ribosyltransferase (EC 2.4.2.1, 2.4.2.15), encoded by OKZ75175.1.
- Deoxyinosine + Phosphate ⇌ HYXN + deoxyribose-1-phosphate in the cytosol. Deoxyinosine:orthophosphate ribosyltransferase (EC 2.4.2.1, 2.4.2.4), encoded by OKZ75175.1.
- Deoxyadenosine + Phosphate ⇌ Adenine + deoxyribose-1-phosphate in the cytosol. Deoxyadenosine:orthophosphate ribosyltransferase (EC 2.4.2.1), encoded by OKZ75175.1.
- Adenosine + Phosphate ⇌ Adenine + Ribose 1-phosphate in the cytosol. Adenosine:phosphate alpha-D-ribosyltransferase (EC 2.4.2.1), encoded by OKZ75175.1.
- Guanosine + Phosphate ⇌ Guanine + Ribose 1-phosphate in the cytosol. guanosine:phosphate alpha-D-ribosyltransferase (EC 2.4.2.1, 2.4.2.15), encoded by OKZ75175.1.
- Phosphate + Deoxyguanosine ⇌ Guanine + deoxyribose-1-phosphate in the cytosol. Deoxyguanosine:orthophosphate ribosyltransferase (EC 2.4.2.1, 2.4.2.4), encoded by OKZ75175.1.
- H2O + H+ + Guanine → NH3 + XAN in the cytosol. Guanine aminohydrolase (EC 3.5.4.3), encoded by OKZ74558.1 or OKZ75369.1.
- Xanthosine + Phosphate ⇌ XAN + Ribose 1-phosphate in the cytosol. Xanthosine:orthophosphate ribosyltransferase (EC 2.4.2.-, 2.4.2.1), encoded by OKZ75175.1.
- XTP + H2O → XMP + PPi + 2 H+ in the cytosol. XTP pyrophosphohydrolase (EC 3.6.1.-, 3.6.1.19, 3.6.1.66), encoded by OKZ75081.1.
- Guanosine 3',5'-bis(diphosphate) + H2O → GDP + PPi in the cytosol. guanosine-3',5'-bis(diphosphate) 3'-diphosphohydrolase (EC 3.1.7.2), encoded by OKZ75972.1 or OKZ74161.1.
- ITP + H2O → IMP + PPi + 2 H+ in the cytosol. Inosine 5'-triphosphate pyrophosphohydrolase (EC 3.6.1.-, 3.6.1.19, 3.6.1.8), encoded by OKZ75081.1.
- ATP + AMP + H+ ⇌ 2 ADP in the cytosol. ATP:AMP phosphotransferase (EC 2.7.4.3), encoded by OKZ73959.1.
- GTP + trdrd → H2O + dGTP + trdox in the cytosol. 2'-Deoxyguanosine 5'-triphosphate:oxydized-thioredoxin 2'-oxidoreductase (EC 1.17.4.2), encoded by OKZ76110.1 or OKZ73691.1.
- dGTP + Pyruvate ⇌ dGDP + Phosphoenolpyruvate + H+ in the cytosol. dGTP:pyruvate 2-O-phosphotransferase (EC 2.7.1.40), encoded by OKZ73588.1.
- Pyruvate + dATP ⇌ Phosphoenolpyruvate + H+ + dADP in the cytosol. dATP:pyruvate 2-O-phosphotransferase (EC 2.7.1.40), encoded by OKZ73588.1.
- dAMP + ATP + H+ ⇌ ADP + dADP in the cytosol. ATP:dAMP phosphotransferase (EC 2.7.4.11, 2.7.4.3), encoded by OKZ73959.1.
- dGMP + ATP + H+ ⇌ ADP + dGDP in the cytosol. ATP:(d)GMP phosphotransferase (EC 2.7.4.12, 2.7.4.8), encoded by OKZ73765.1.
- H2O + dGTP ⇌ Deoxyguanosine + Triphosphate in the cytosol. dGTP triphosphohydrolase (EC 3.1.5.1), encoded by OKZ74406.1.
- Pyruvate + GTP → GDP + Phosphoenolpyruvate + H+ in the cytosol. GTP:pyruvate 2-O-phosphotransferase (EC 2.7.1.40), encoded by OKZ73588.1.
- ATP + GTP → Guanosine 5'-triphosphate,3'-diphosphate + AMP + 2 H+ in the cytosol. ATP:GTP 3'-diphosphotransferase (EC 2.7.6.5), encoded by OKZ73398.1 or OKZ75972.1 or OKZ74161.1.
- ATP → cAMP + PPi + H+ in the cytosol. ATP diphosphate-lyase (cyclizing; 3',5'-cyclic-AMP-forming) (EC 4.6.1.1), encoded by OKZ75325.1.
- H2O + GTP → Phosphate + GDP + H+ in the cytosol. GTP phosphohydrolase (vesicle-releasing) (EC 3.6.1.15, 3.6.1.5, 3.6.5.1), encoded by OKZ75179.1.
- dITP + H2O → dIMP + PPi + 2 H+ in the cytosol. 2'-Deoxyinosine-5'-triphosphate pyrophosphohydrolase (EC 3.6.1.-, 3.6.1.19), encoded by OKZ75081.1.
- ATP + H+ + GMP ⇌ ADP + GDP in the cytosol. ATP:GMP phosphotransferase (EC 2.7.4.8), encoded by OKZ74408.1 or OKZ73765.1.
- ATP + trdrd → H2O + dATP + trdox in the cytosol. 2'-Deoxyadenosine 5'-triphosphate:oxydized-thioredoxin 2'-oxidoreductase (EC 1.17.4.2), encoded by OKZ76110.1 or OKZ73691.1.
- 5-Hydroxy-2-oxo-4-ureido-2,5-dihydro-1H-imidazole-5-carboxylate → (R)-Allantoin + CO2 in the cytosol. rxn04457, no gene assigned.
- H2O + GMP → Phosphate + Guanosine in the cytosol. Guanosine 5'-monophosphate phosphohydrolase (EC 3.1.3.5), no gene assigned.
- ATP + Adenosine → ADP + AMP + H+ in the cytosol. ATP:adenosine 5'-phosphotransferase (EC 2.7.1.20, 2.7.1.74), no gene assigned.

Genes: OKZ75175.1, OKZ75081.1, OKZ75972.1, OKZ74161.1, OKZ73959.1, OKZ73588.1, OKZ76110.1, OKZ73691.1, OKZ74406.1, OKZ73765.1, OKZ73398.1, OKZ75325.1, OKZ75179.1, OKZ74558.1, OKZ75369.1, OKZ74408.1